One subsystem of tarmodelspmobe2 (hongzhonglu/AlphaGEM), a genome-scale metabolic model of an organism or community that the file does not name: 3 reactions and 6 genes.

reaction | equation | compartment | EC | gene rule | PMID
hydrogen sulfide transport | hydrogen sulfide [cytosol] -> hydrogen sulfide [extracellular space] | several | - | O74923 or O94491 or O43000 or O94607 or O74395 or Q9US44 | -
alkanesulfonate transport | alkanesulfonate [extracellular space] -> alkanesulfonate [cytosol] | several | - | O74923 or O94491 or O43000 or O94607 or O74395 or Q9US44 | -
taurocholate transport | taurocholate [extracellular space] -> taurocholate [cytosol] | several | - | O74923 or O94491 or O43000 or O94607 or O74395 or Q9US44 | -

Genes: O74923, O94491, O43000, O94607, O74395, Q9US44

Subsystem: Transport[c, e]